# Cardiolipin Biosynthesis CL(i-14:0/15:0/19:0/24:0) (PW317844)

Organism: Mus musculus
Category: Metabolic
Propagated by homology from PW234794

## Description
Cardiolipin (CL) is an important component of the inner mitochondrial membrane where it constitutes about 20% of the total lipid composition. It is essential for the optimal function of numerous enzymes that are involved in mitochondrial energy metabolism (Wikipedia). Cardiolipin biosynthesis occurs mainly in the mitochondria, but there also exists an alternative synthesis route for CDP-diacylglycerol that takes place in the endoplasmic reticulum. This second route may supplement this pathway. All membrane-localized enzymes are coloured dark green in the image. First, dihydroxyacetone phosphate (or glycerone phosphate) from glycolysis is used by the cytosolic enzyme glycerol-3-phosphate dehydrogenase [NAD(+)] to synthesize sn-glycerol 3-phosphate. Second, the mitochondrial outer membrane enzyme glycerol-3-phosphate acyltransferase esterifies an acyl-group to the sn-1 position of sn-glycerol 3-phosphate to form 1-acyl-sn-glycerol 3-phosphate (lysophosphatidic acid or LPA). Third, the enzyme 1-acyl-sn-glycerol-3-phosphate acyltransferase converts LPA into phosphatidic acid (PA or 1,2-diacyl-sn-glycerol 3-phosphate) by esterifying an acyl-group to the sn-2 position of the glycerol backbone. PA is then transferred to the inner mitochondrial membrane to continue cardiolipin synthesis. Fourth, magnesium-dependent phosphatidate cytidylyltransferase catalyzes the conversion of PA into CDP-diacylglycerol. Fifth, CDP-diacylglycerol--glycerol-3-phosphate 3-phosphatidyltransferase synthesizes phosphatidylglycerophosphate (PGP). Sixth, phosphatidylglycerophosphatase and protein-tyrosine phosphatase dephosphorylates PGP to form phosphatidylglycerol (PG). Last, cardiolipin synthase catalyzes the synthesis of cardiolipin by transferring a phosphatidyl group from a second CDP-diacylglycerol to PG. It requires a divalent metal cation cofactor.

## Proteins
Glycerol-3-phosphate dehydrogenase [NAD(+)], cytoplasmic (Gpd1, P13707); Glycerol-3-phosphate dehydrogenase [NAD(+)], cytoplasmic (Gpd1, Q5DTS5); 1-Acyl-sn-glycerol-3-phosphate acyltransferase epsilon (Agpat5, Q9D1E8); 1-acyl-sn-glycerol-3-phosphate acyltransferase epsilon (Agpat5, Q8CGN6); Phosphatidate cytidylyltransferase 2 (Cds2, Q99L43); Phosphatidate cytidylyltransferase 2 (Cds2, Q6NSU1); CDP-diacylglycerol--glycerol-3-phosphate 3-phosphatidyltransferase, mitochondrial (Pgs1, Q8BHF7); CDP-diacylglycerol--glycerol-3-phosphate 3-phosphatidyltransferase, mitochondrial (Pgs1, Q8R4R7); Phosphatidylglycerophosphatase and protein-tyrosine phosphatase 1 (Ptpmt1, Q66GT5); Phosphatidylglycerophosphatase and protein-tyrosine phosphatase 1 (Ptpmt1, Q9D622); Glycerol-3-phosphate acyltransferase; Cardiolipin synthase

## Genes in the diagram
Gpam, Crls1

## Metabolites
Coenzyme A; Cytidine monophosphate; Cytidine triphosphate; Dihydroxyacetone phosphate; Glycerol 3-phosphate; Hydrogen Ion; Isotetradecanoyl-CoA; LysoPA(i-14:0/0:0); NAD; NADH; Pentadecanoyl-CoA; PG(16:0/16:0); Phosphate; Pyrophosphate; Water

## Reactions among these elements
1. Dihydroxyacetone phosphate + NADH => Glycerol 3-phosphate + NAD; enzyme: Glycerol-3-phosphate dehydrogenase [NAD(+)], cytoplasmic (Gpd1)
2. Isotetradecanoyl-CoA + Glycerol 3-phosphate => Coenzyme A + LysoPA(i-14:0/0:0); enzyme: Glycerol-3-phosphate acyltransferase